MetaCyc:trans-lycopene biosynthesis II (oxygenic phototrophs and green sulfur bacteria) in an organism or community that the file does not name
Subsystem of Model Exported from COBRA Toolbox (emilpaulitz/PCM), a genome-scale metabolic model of an organism or community that the file does not name. It holds 3 reactions and 2 genes.

reaction | equation | compartment | EC | gene rule | PMID
R07512: 7,9,7',9'-tetracis-lycopene cis-trans-isomerase | 7,9,7',9'-tetracis-Lycopene + 8.28144 prot_Q9M9Y8 -> Lycopene | chloroplast | 5.2.1.13 | At1g06820 | -
R09655: 9,15,9'-tricis-zeta-carotene cis-trans-isomerase | 9,15,9'-tricis-zeta-Carotene + 1.42176 prot_Q9SAC0 -> 9,9'-dicis-zeta-Carotene | chloroplast | 5.2.1.12 | At1g10830 | -
R09655_REV: 9,15,9'-tricis-zeta-carotene cis-trans-isomerase (reversible) | 9,9'-dicis-zeta-Carotene + 1.42176 prot_Q9SAC0 -> 9,15,9'-tricis-zeta-Carotene | chloroplast | 5.2.1.12 | At1g10830 | -